One subsystem of Path2Models BMID000000142704, a genome-scale metabolic model of Streptococcus suis (strain GZ1): 1 reaction and 4 genes.
The model assigns no subsystems; reactions are grouped by the KEGG pathway of their KEGG reaction, so a group may be only a fragment of its pathway. Arrows are two-way because the pipeline did not curate directions.

1. Acetyl-CoA:carbon-dioxide ligase (ADP-forming), EC 6.4.1.2
   H(+) + malonyl-CoA(5-) + ADP + phosphate <=> acetyl-CoA(4-) + ATP + bicarbonate  (intracellular)
   Genes: SSGZ1_1617 or SSGZ1_1618 or SSGZ1_1619 or SSGZ1_1621

Subsystem: Tetracycline biosynthesis